One subsystem of Lactobacillus amylovorus GRL 1112 (Tjmoutinho/Lactobacillus), a genome-scale metabolic model of Lactobacillus amylovorus GRL 1112: 7 reactions and 10 genes.
The model file names no subsystems; reactions are grouped by the subsystem or pathway that their identifiers have in BiGG, VMH, KEGG or MetaCyc, so a group may be only a fragment of its pathway.

reaction | equation | compartment | EC | gene rule | PMID
D-xylose aldose-ketose-isomerase | Xylose <=> D-Lyxulose | cytosol | 5.3.1.5 | 695560_._3_._peg_._793 | -
UTP:alpha-D-glucose-1-phosphate uridylyltransferase | UTP + Glucose-1-phosphate <=> PPi + UDP-glucose | cytosol | 2.7.7.9 | 695560_._3_._peg_._1867 or 695560_._3_._peg_._643 | -
rxn05122 | H2O + Digalacturonate <=> 2 D-Galacturonate | cytosol | 3.2.1.67 | 695560_._3_._peg_._277 or 695560_._3_._peg_._278 | -
L-ribulose-5-phosphate 3-epimerase | L-ribulose-5-phosphate <=> L-Xylulose 5-phosphate | cytosol | 5.-.-.-, 5.1.3.1, 5.1.3.22 | 695560_._3_._peg_._1640 | -
L-Arabitol:NADP+ 1-oxidoreductase | NADP + L-Lyxitol <=> NADPH + H+ + L-Arabinose | cytosol | 1.1.1.21 | 695560_._3_._peg_._1185 or 695560_._3_._peg_._981 | -
L-Arabinose aldose-ketose-isomerase | L-Arabinose <=> L-Ribulose | cytosol | 5.3.1.4 | 695560_._3_._peg_._787 | -
L-xylulose 1-phosphate glycolaldehyde-lyase (glycerone-phosphate-forming) | L-Xylulose 1-phosphate <=> Glycerone-phosphate + Glycolaldehyde | cytosol | 4.1.2.19 | 695560_._3_._peg_._622 | -

Subsystem: Pentose and glucuronate interconversions